One subsystem of C_beijerinckii_13821 (DriesClose/Validation-PaRMMoSaHN), a genome-scale metabolic model of an organism or community that the file does not name: 39 reactions and 16 genes.

1. 2-phospho-D-glycerate hydro-lyase (phosphoenolpyruvate-forming), EC 4.2.1.11
   2-Phospho-D-glycerate ⇌ H2O + Phosphoenolpyruvate  (cytosol)
   Genes: EGBHEG_25955

2. ATP:pyruvate 2-O-phosphotransferase, EC 2.7.1.40
   H+ + ADP + Phosphoenolpyruvate → Pyruvate + ATP  (cytosol)
   Genes: EGBHEG_06850 or EGBHEG_25260

3. ATP:pyruvate,water phosphotransferase, EC 2.7.9.2
   H2O + Pyruvate + ATP → Phosphate + 3 H+ + AMP + Phosphoenolpyruvate  (cytosol)

4. GTP:pyruvate 2-O-phosphotransferase, EC 2.7.1.40
   H+ + Phosphoenolpyruvate + GDP → Pyruvate + GTP  (cytosol)
   Genes: EGBHEG_06850 or EGBHEG_25260

5. CTP:pyruvate 2-O-phosphotransferase, EC 2.7.1.40
   H+ + Phosphoenolpyruvate + CDP → Pyruvate + CTP  (cytosol)
   Genes: EGBHEG_06850 or EGBHEG_25260

6. CTP:D-fructose-6-phosphate 1-phosphotransferase, EC 2.7.1.11
   CTP + D-fructose-6-phosphate → H+ + CDP + D-fructose-1,6-bisphosphate  (cytosol)
   Genes: EGBHEG_06845 or EGBHEG_18480

7. D-Fructose-1,6-bisphosphate 1-phosphohydrolase, EC 3.1.3.11
   H2O + D-fructose-1,6-bisphosphate → Phosphate + D-fructose-6-phosphate  (cytosol)
   Genes: EGBHEG_03525 or EGBHEG_08660

8. ATP:D-fructose-6-phosphate 1-phosphotransferase, EC 2.7.1.11
   ATP + D-fructose-6-phosphate → H+ + ADP + D-fructose-1,6-bisphosphate  (cytosol)
   Genes: EGBHEG_06845 or EGBHEG_18480

9. D-fructose-1,6-bisphosphate D-glyceraldehyde-3-phosphate-lyase (glycerone-phosphate-forming), EC 4.1.2.13, 4.1.2.7
   D-fructose-1,6-bisphosphate ⇌ Glycerone-phosphate + Glyceraldehyde3-phosphate  (cytosol)
   Genes: EGBHEG_00765 or EGBHEG_16535

10. D-glyceraldehyde-3-phosphate aldose-ketose-isomerase, EC 5.3.1.1
   Glyceraldehyde3-phosphate ⇌ Glycerone-phosphate  (cytosol)
   Genes: EGBHEG_07860 or EGBHEG_25940

11. Sedoheptulose 1,7-bisphosphate D-glyceraldehyde-3-phosphate-lyase, EC 4.1.2.13, 4.1.2.7
   Sedoheptulose 1,7-bisphosphate ⇌ Glycerone-phosphate + D-Erythrose4-phosphate  (cytosol)
   Genes: EGBHEG_00765 or EGBHEG_16535

12. D-Fructose 1-phosphate D-glyceraldehyde-3-phosphate-lyase, EC 4.1.2.13, 4.1.2.7
   D-fructose-1-phosphate ⇌ Glycerone-phosphate + D-Glyceraldehyde  (cytosol)
   Genes: EGBHEG_00765 or EGBHEG_16535

13. beta-D-fructose-1,6-bisphosphate D-glyceraldehyde-3-phosphate-lyase (glycerone-phosphate-forming), EC 4.1.2.13, 4.1.2.7
   1,6-di-O-phosphonato-beta-D-fructofuranose ⇌ Glycerone-phosphate + Glyceraldehyde3-phosphate  (cytosol)
   Genes: EGBHEG_00765 or EGBHEG_16535

14. D-Glyceraldehyde-3-phosphate:NAD+ oxidoreductase(phosphorylating), EC 1.2.1.12
   Phosphate + NAD + Glyceraldehyde3-phosphate ⇌ H+ + NADH + 1,3-Bisphospho-D-glycerate  (cytosol)
   Genes: EGBHEG_25930

15. ATP:3-phospho-D-glycerate 1-phosphotransferase, EC 2.7.2.3
   ATP + 3-Phosphoglycerate ⇌ ADP + 1,3-Bisphospho-D-glycerate  (cytosol)
   Genes: EGBHEG_25935

16. UTP:D-fructose-6-phosphate 1-phosphotransferase, EC 2.7.1.11
   UTP + D-fructose-6-phosphate → H+ + UDP + D-fructose-1,6-bisphosphate  (cytosol)
   Genes: EGBHEG_06845 or EGBHEG_18480

17. ITP:D-fructose-6-phosphate 1-phosphotransferase, EC 2.7.1.11
   ITP + D-fructose-6-phosphate → H+ + IDP + D-fructose-1,6-bisphosphate  (cytosol)
   Genes: EGBHEG_06845 or EGBHEG_18480

18. ITP:pyruvate 2-O-phosphotransferase, EC 2.7.1.40
   H+ + Phosphoenolpyruvate + IDP → Pyruvate + ITP  (cytosol)
   Genes: EGBHEG_06850 or EGBHEG_25260

19. ITP:Sedoheptulose 7-phosphate 1-phosphotransferase, EC 2.7.1.11
   ITP + Sedoheptulose7-phosphate → H+ + IDP + Sedoheptulose 1,7-bisphosphate  (cytosol)
   Genes: EGBHEG_06845 or EGBHEG_18480

20. ITP:D-Tagatose 6-phosphate 1-phosphotransferase, EC 2.7.1.11
   ITP + D-Tagatose 6-phosphate → H+ + IDP + D-Tagatose 1,6-biphosphate  (cytosol)
   Genes: EGBHEG_06845 or EGBHEG_18480

21. ITP:D-fructose-6-phosphate 1-phosphotransferase, EC 2.7.1.11
   ITP + 6-O-phosphonato-beta-D-fructofuranose → H+ + IDP + 1,6-di-O-phosphonato-beta-D-fructofuranose  (cytosol)
   Genes: EGBHEG_06845 or EGBHEG_18480

22. beta-D-Fructose 1,6-bisphosphate 1-phosphohydrolase, EC 3.1.3.11
   H2O + 1,6-di-O-phosphonato-beta-D-fructofuranose → Phosphate + 6-O-phosphonato-beta-D-fructofuranose  (cytosol)
   Genes: EGBHEG_03525 or EGBHEG_08660

23. CTP:D-fructose-6-phosphate 1-phosphotransferase, EC 2.7.1.11
   CTP + 6-O-phosphonato-beta-D-fructofuranose → H+ + CDP + 1,6-di-O-phosphonato-beta-D-fructofuranose  (cytosol)
   Genes: EGBHEG_06845 or EGBHEG_18480

24. Fructose-bisphosphatase, EC 3.1.3.11
   H2O + 1,6-di-O-phosphonato-beta-D-fructofuranose → Phosphate + D-fructose-6-phosphate  (cytosol)
   Genes: EGBHEG_03525 or EGBHEG_08660

25. UTP:D-fructose-6-phosphate 1-phosphotransferase, EC 2.7.1.11
   UTP + 6-O-phosphonato-beta-D-fructofuranose → H+ + UDP + 1,6-di-O-phosphonato-beta-D-fructofuranose  (cytosol)
   Genes: EGBHEG_06845 or EGBHEG_18480

26. ATP:D-fructose-6-phosphate 1-phosphotransferase, EC 2.7.1.11
   ATP + 6-O-phosphonato-beta-D-fructofuranose → H+ + ADP + 1,6-di-O-phosphonato-beta-D-fructofuranose  (cytosol)
   Genes: EGBHEG_06845 or EGBHEG_18480

27. CTP:Sedoheptulose 7-phosphate 1-phosphotransferase, EC 2.7.1.11
   CTP + Sedoheptulose7-phosphate → H+ + CDP + Sedoheptulose 1,7-bisphosphate  (cytosol)
   Genes: EGBHEG_06845 or EGBHEG_18480

28. CTP:D-Tagatose 6-phosphate 1-phosphotransferase, EC 2.7.1.11
   CTP + D-Tagatose 6-phosphate → H+ + CDP + D-Tagatose 1,6-biphosphate  (cytosol)
   Genes: EGBHEG_06845 or EGBHEG_18480

29. UTP:pyruvate 2-O-phosphotransferase, EC 2.7.1.40
   H+ + UDP + Phosphoenolpyruvate → Pyruvate + UTP  (cytosol)
   Genes: EGBHEG_06850 or EGBHEG_25260

30. UTP:Sedoheptulose 7-phosphate 1-phosphotransferase, EC 2.7.1.11
   UTP + Sedoheptulose7-phosphate → H+ + UDP + Sedoheptulose 1,7-bisphosphate  (cytosol)
   Genes: EGBHEG_06845 or EGBHEG_18480

31. UTP:D-Tagatose 6-phosphate 1-phosphotransferase, EC 2.7.1.11
   UTP + D-Tagatose 6-phosphate → H+ + UDP + D-Tagatose 1,6-biphosphate  (cytosol)
   Genes: EGBHEG_06845 or EGBHEG_18480

32. dATP:pyruvate 2-O-phosphotransferase, EC 2.7.1.40
   H+ + Phosphoenolpyruvate + dADP → Pyruvate + dATP  (cytosol)
   Genes: EGBHEG_06850 or EGBHEG_25260

33. dGTP:pyruvate 2-O-phosphotransferase, EC 2.7.1.40
   H+ + Phosphoenolpyruvate + dGDP → Pyruvate + dGTP  (cytosol)
   Genes: EGBHEG_06850 or EGBHEG_25260

34. NTP:pyruvate O2-phosphotransferase, EC 2.7.1.40
   H+ + Phosphoenolpyruvate + NDP → Pyruvate + NTP  (cytosol)
   Genes: EGBHEG_06850 or EGBHEG_25260

35. 2,3-bisphospho-D-glycerate 2-phosphohydrolase, EC 5.4.2.11, 3.1.3.13
   H2O + DPG → Phosphate + 2 H+ + 3-Phosphoglycerate  (cytosol)
   Genes: EGBHEG_00010

36. 2-Phospho-D-glycerate 2,3-phosphomutase, EC 5.4.2.12
   2-Phospho-D-glycerate ⇌ 3-Phosphoglycerate  (cytosol)
   Genes: EGBHEG_00010 or EGBHEG_25945

37. ATP:Sedoheptulose 7-phosphate 1-phosphotransferase, EC 2.7.1.11
   ATP + Sedoheptulose7-phosphate → H+ + ADP + Sedoheptulose 1,7-bisphosphate  (cytosol)
   Genes: EGBHEG_06845 or EGBHEG_18480

38. ATP:D-tagatose-6-phosphate 1-phosphotransferase, EC 2.7.1.11
   ATP + D-Tagatose 6-phosphate → H+ + ADP + D-Tagatose 1,6-biphosphate  (cytosol)
   Genes: EGBHEG_00460 or EGBHEG_06845 or EGBHEG_18480

39. 3-Phospho-D-erythronate hydro-lyase, EC 4.2.1.11
   3-Phospho-D-erythronate ⇌ H2O + Phosphoenol-4-deoxy-3-tetrulosonate  (cytosol)
   Genes: EGBHEG_25955

Subsystem: glycolysis II (from fructose 6-phosphate)